Cardiolipin Biosynthesis CL(8:0/17:0/18:2(9Z,11Z)/24:0) (SMP0224034)

Organism: Homo sapiens
Category: Metabolite Pathway / Metabolic

Description
Cardiolipin (CL) is an important component of the inner mitochondrial membrane where it constitutes about 20% of the total lipid composition. It is essential for the optimal function of numerous enzymes that are involved in mitochondrial energy metabolism (Wikipedia). Cardiolipin biosynthesis occurs mainly in the mitochondria, but there also exists an alternative synthesis route for CDP-diacylglycerol that takes place in the endoplasmic reticulum. This second route may supplement this pathway. All membrane-localized enzymes are coloured dark green in the image. First, dihydroxyacetone phosphate (or glycerone phosphate) from glycolysis is used by the cytosolic enzyme glycerol-3-phosphate dehydrogenase [NAD(+)] to synthesize sn-glycerol 3-phosphate. Second, the mitochondrial outer membrane enzyme glycerol-3-phosphate acyltransferase esterifies an acyl-group to the sn-1 position of sn-glycerol 3-phosphate to form 1-acyl-sn-glycerol 3-phosphate (lysophosphatidic acid or LPA). Third, the enzyme 1-acyl-sn-glycerol-3-phosphate acyltransferase converts LPA into phosphatidic acid (PA or 1,2-diacyl-sn-glycerol 3-phosphate) by esterifying an acyl-group to the sn-2 position of the glycerol backbone. PA is then transferred to the inner mitochondrial membrane to continue cardiolipin synthesis. Fourth, magnesium-dependent phosphatidate cytidylyltransferase catalyzes the conversion of PA into CDP-diacylglycerol. Fifth, CDP-diacylglycerol--glycerol-3-phosphate 3-phosphatidyltransferase synthesizes phosphatidylglycerophosphate (PGP). Sixth, phosphatidylglycerophosphatase and protein-tyrosine phosphatase dephosphorylates PGP to form phosphatidylglycerol (PG). Last, cardiolipin synthase catalyzes the synthesis of cardiolipin by transferring a phosphatidyl group from a second CDP-diacylglycerol to PG. It requires a divalent metal cation cofactor.

References
PMID 16678169, PMID 21173190, PMID 22409430, PMID 16460752, PMID 24549054, PMID 7772607, PMID 14702039, PMID 17974005